Membrane-associated phosphatidylinositol transfer protein 3 (gene PITPNM3, UniProt Q9BZ71, HMDBP07338, locus 17p13); also called NIR-1, PITPnm 3, Phosphatidylinositol transfer protein, membrane-associated 3, Pyk2 N-terminal domain-interacting receptor 1 (part 4 of 10)

Organism: Homo sapiens

Associated metabolites
PC(18:2(9Z,11E)+=O(13)/22:2(13Z,16Z)); PC(18:2(9Z,11E)+=O(13)/22:3(10Z,13Z,16Z)); PC(18:2(9Z,11E)+=O(13)/22:4(7Z,10Z,13Z,16Z)); PC(18:2(9Z,11E)+=O(13)/22:5(4Z,7Z,10Z,13Z,16Z)); PC(18:2(9Z,11E)+=O(13)/22:5(7Z,10Z,13Z,16Z,19Z)); PC(18:2(9Z,11E)+=O(13)/22:6(4Z,7Z,10Z,13Z,16Z,19Z)); PC(18:2(9Z,11E)+=O(13)/24:0); PC(18:2(9Z,11E)+=O(13)/24:1(15Z)); PC(18:2(9Z,11E)+=O(13)/2:0); PC(18:2(9Z,11E)+=O(13)/DiMe(11,3)); PC(18:2(9Z,11E)+=O(13)/DiMe(11,5)); PC(18:2(9Z,11E)+=O(13)/DiMe(13,5)); PC(18:2(9Z,11E)+=O(13)/DiMe(9,3)); PC(18:2(9Z,11E)+=O(13)/DiMe(9,5)); PC(18:2(9Z,11E)+=O(13)/P-16:0); PC(18:2(9Z,11E)+=O(13)/P-18:0); PC(18:2(9Z,11E)+=O(13)/P-18:1(11Z)); PC(18:2(9Z,11E)+=O(13)/P-18:1(9Z)); PC(18:2(9Z,12Z)/17:0); PC(18:2(9Z,12Z)/18:1(12Z)-2OH(9,10)); PC(18:2(9Z,12Z)/18:1(12Z)-O(9S,10R)); PC(18:2(9Z,12Z)/18:1(9Z)-O(12,13)); PC(18:2(9Z,12Z)/18:2(10E,12Z)+=O(9)); PC(18:2(9Z,12Z)/18:2(9Z,11E)+=O(13)); PC(18:2(9Z,12Z)/18:3(10,12,15)-OH(9)); PC(18:2(9Z,12Z)/18:3(9,11,15)-OH(13)); PC(18:2(9Z,12Z)/19:0); PC(18:2(9Z,12Z)/20:3(5Z,11Z,14Z)-O(8,9)); PC(18:2(9Z,12Z)/20:3(5Z,8Z,11Z)-O(14R,15S)); PC(18:2(9Z,12Z)/20:3(5Z,8Z,14Z)-O(11S,12R)); PC(18:2(9Z,12Z)/20:3(6,8,11)-OH(5)); PC(18:2(9Z,12Z)/20:3(8Z,11Z,14Z)-2OH(5,6)); PC(18:2(9Z,12Z)/20:3(8Z,11Z,14Z)-O(5,6)); PC(18:2(9Z,12Z)/20:4(5E,8Z,12Z,14Z)-OH(11R)); PC(18:2(9Z,12Z)/20:4(5Z,7E,11Z,14Z)-OH(9)); PC(18:2(9Z,12Z)/20:4(5Z,8Z,10E,14Z)-OH(12S)); PC(18:2(9Z,12Z)/20:4(5Z,8Z,11Z,13E)+=O(15)); PC(18:2(9Z,12Z)/20:4(5Z,8Z,11Z,13E)-OH(15S)); PC(18:2(9Z,12Z)/20:4(5Z,8Z,11Z,14Z)-OH(16R)); PC(18:2(9Z,12Z)/20:4(5Z,8Z,11Z,14Z)-OH(17)); PC(18:2(9Z,12Z)/20:4(5Z,8Z,11Z,14Z)-OH(18R)); PC(18:2(9Z,12Z)/20:4(5Z,8Z,11Z,14Z)-OH(19S)); PC(18:2(9Z,12Z)/20:4(5Z,8Z,11Z,14Z)-OH(20)); PC(18:2(9Z,12Z)/20:4(6E,8Z,11Z,13E)-2OH(5S,15S)); PC(18:2(9Z,12Z)/20:4(6E,8Z,11Z,14Z)+=O(5)); PC(18:2(9Z,12Z)/20:4(6E,8Z,11Z,14Z)-OH(5S)); PC(18:2(9Z,12Z)/20:4(6Z,8E,10E,14Z)-2OH(5S,12R)); PC(18:2(9Z,12Z)/20:4(7E,9E,11Z,13E)-3OH(5S,6R,15S)); PC(18:2(9Z,12Z)/20:4(8Z,11Z,14Z,17Z)-2OH(5S,6R)); PC(18:2(9Z,12Z)/20:5(5Z,8Z,10E,14Z,17Z)-OH(12)); PC(18:2(9Z,12Z)/20:5(5Z,8Z,11Z,14Z,16E)-OH(18)); PC(18:2(9Z,12Z)/20:5(5Z,8Z,11Z,14Z,16E)-OH(18R)); PC(18:2(9Z,12Z)/20:5(6E,8Z,11Z,14Z,17Z)-OH(5)); PC(18:2(9Z,12Z)/20:5(7Z,9Z,11E,13E,17Z)-3OH(5,6,15)); PC(18:2(9Z,12Z)/22:5(4Z,7Z,10Z,13Z,19Z)-O(16,17)); PC(18:2(9Z,12Z)/22:6(4Z,7Z,10Z,12E,16Z,19Z)-OH(14)); PC(18:2(9Z,12Z)/22:6(4Z,7Z,10Z,13E,15E,19Z)-OH(17)); PC(18:2(9Z,12Z)/22:6(4Z,7Z,11E,13Z,15E,19Z)-2OH(10S,17)); PC(18:2(9Z,12Z)/22:6(4Z,8Z,10Z,13Z,16Z,19Z)-OH(7)); PC(18:2(9Z,12Z)/22:6(5Z,7Z,10Z,13Z,16Z,19Z)-OH(4)); PC(18:2(9Z,12Z)/22:6(5Z,8E,10Z,13Z,15E,19Z)-2OH(7S, 17S)); PC(18:2(9Z,12Z)/5-iso PGF2VI); PC(18:2(9Z,12Z)/6 keto-PGF1alpha); PC(18:2(9Z,12Z)/LTE4); PC(18:2(9Z,12Z)/PGD1); PC(18:2(9Z,12Z)/PGD2); PC(18:2(9Z,12Z)/PGE1); PC(18:2(9Z,12Z)/PGE2); PC(18:2(9Z,12Z)/PGF1alpha); PC(18:2(9Z,12Z)/PGJ2); PC(18:2(9Z,12Z)/TXB2); PC(18:3(10,12,15)-OH(9)/14:0); PC(18:3(10,12,15)-OH(9)/14:1(9Z)); PC(18:3(10,12,15)-OH(9)/15:0); PC(18:3(10,12,15)-OH(9)/16:0); PC(18:3(10,12,15)-OH(9)/16:1(9Z)); PC(18:3(10,12,15)-OH(9)/17:0); PC(18:3(10,12,15)-OH(9)/18:0); PC(18:3(10,12,15)-OH(9)/18:1(11Z)); PC(18:3(10,12,15)-OH(9)/18:1(9Z)); PC(18:3(10,12,15)-OH(9)/18:2(9Z,12Z)); PC(18:3(10,12,15)-OH(9)/18:3(6Z,9Z,12Z)); PC(18:3(10,12,15)-OH(9)/18:3(9Z,12Z,15Z)); PC(18:3(10,12,15)-OH(9)/18:4(6Z,9Z,12Z,15Z)); PC(18:3(10,12,15)-OH(9)/20:0); PC(18:3(10,12,15)-OH(9)/20:1(11Z)); PC(18:3(10,12,15)-OH(9)/20:2(11Z,14Z)); PC(18:3(10,12,15)-OH(9)/20:3(5Z,8Z,11Z)); PC(18:3(10,12,15)-OH(9)/20:3(8Z,11Z,14Z)); PC(18:3(10,12,15)-OH(9)/20:4(5Z,8Z,11Z,14Z)); PC(18:3(10,12,15)-OH(9)/20:4(8Z,11Z,14Z,17Z)); PC(18:3(10,12,15)-OH(9)/20:5(5Z,8Z,11Z,14Z,17Z)); PC(18:3(10,12,15)-OH(9)/22:0); PC(18:3(10,12,15)-OH(9)/22:1(13Z)); PC(18:3(10,12,15)-OH(9)/22:2(13Z,16Z)); PC(18:3(10,12,15)-OH(9)/22:3(10Z,13Z,16Z)); PC(18:3(10,12,15)-OH(9)/22:4(7Z,10Z,13Z,16Z)); PC(18:3(10,12,15)-OH(9)/22:5(4Z,7Z,10Z,13Z,16Z)); PC(18:3(10,12,15)-OH(9)/22:5(7Z,10Z,13Z,16Z,19Z)); PC(18:3(10,12,15)-OH(9)/22:6(4Z,7Z,10Z,13Z,16Z,19Z)); PC(18:3(10,12,15)-OH(9)/24:0); PC(18:3(10,12,15)-OH(9)/24:1(15Z)); PC(18:3(10,12,15)-OH(9)/2:0); PC(18:3(10,12,15)-OH(9)/DiMe(11,3)); PC(18:3(10,12,15)-OH(9)/DiMe(11,5)); PC(18:3(10,12,15)-OH(9)/DiMe(13,5)); PC(18:3(10,12,15)-OH(9)/DiMe(9,3)); PC(18:3(10,12,15)-OH(9)/DiMe(9,5)); PC(18:3(10,12,15)-OH(9)/P-16:0); PC(18:3(10,12,15)-OH(9)/P-18:0); PC(18:3(10,12,15)-OH(9)/P-18:1(11Z)); PC(18:3(10,12,15)-OH(9)/P-18:1(9Z)); PC(18:3(6Z,9Z,12Z)/18:1(12Z)-2OH(9,10)); PC(18:3(6Z,9Z,12Z)/18:1(12Z)-O(9S,10R)); PC(18:3(6Z,9Z,12Z)/18:1(9Z)-O(12,13)); PC(18:3(6Z,9Z,12Z)/18:2(10E,12Z)+=O(9)); PC(18:3(6Z,9Z,12Z)/18:2(9Z,11E)+=O(13)); PC(18:3(6Z,9Z,12Z)/18:3(10,12,15)-OH(9)); PC(18:3(6Z,9Z,12Z)/18:3(9,11,15)-OH(13)); PC(18:3(6Z,9Z,12Z)/20:3(5Z,11Z,14Z)-O(8,9)); PC(18:3(6Z,9Z,12Z)/20:3(5Z,8Z,11Z)-O(14R,15S)); PC(18:3(6Z,9Z,12Z)/20:3(5Z,8Z,14Z)-O(11S,12R)); PC(18:3(6Z,9Z,12Z)/20:3(6,8,11)-OH(5)); PC(18:3(6Z,9Z,12Z)/20:3(8Z,11Z,14Z)-2OH(5,6)); PC(18:3(6Z,9Z,12Z)/20:3(8Z,11Z,14Z)-O(5,6)); PC(18:3(6Z,9Z,12Z)/20:4(5E,8Z,12Z,14Z)-OH(11R)); PC(18:3(6Z,9Z,12Z)/20:4(5Z,7E,11Z,14Z)-OH(9)); PC(18:3(6Z,9Z,12Z)/20:4(5Z,8Z,10E,14Z)-OH(12S)); PC(18:3(6Z,9Z,12Z)/20:4(5Z,8Z,11Z,13E)+=O(15)); PC(18:3(6Z,9Z,12Z)/20:4(5Z,8Z,11Z,13E)-OH(15S)); PC(18:3(6Z,9Z,12Z)/20:4(5Z,8Z,11Z,14Z)-OH(16R)); PC(18:3(6Z,9Z,12Z)/20:4(5Z,8Z,11Z,14Z)-OH(17)); PC(18:3(6Z,9Z,12Z)/20:4(5Z,8Z,11Z,14Z)-OH(18R)); PC(18:3(6Z,9Z,12Z)/20:4(5Z,8Z,11Z,14Z)-OH(19S)); PC(18:3(6Z,9Z,12Z)/20:4(5Z,8Z,11Z,14Z)-OH(20)); PC(18:3(6Z,9Z,12Z)/20:4(6E,8Z,11Z,13E)-2OH(5S,15S)); PC(18:3(6Z,9Z,12Z)/20:4(6E,8Z,11Z,14Z)+=O(5)); PC(18:3(6Z,9Z,12Z)/20:4(6E,8Z,11Z,14Z)-OH(5S)); PC(18:3(6Z,9Z,12Z)/20:4(6Z,8E,10E,14Z)-2OH(5S,12R)); PC(18:3(6Z,9Z,12Z)/20:4(7E,9E,11Z,13E)-3OH(5S,6R,15S)); PC(18:3(6Z,9Z,12Z)/20:4(8Z,11Z,14Z,17Z)-2OH(5S,6R)); PC(18:3(6Z,9Z,12Z)/20:5(5Z,8Z,10E,14Z,17Z)-OH(12)); PC(18:3(6Z,9Z,12Z)/20:5(5Z,8Z,11Z,14Z,16E)-OH(18)); PC(18:3(6Z,9Z,12Z)/20:5(5Z,8Z,11Z,14Z,16E)-OH(18R)); PC(18:3(6Z,9Z,12Z)/20:5(6E,8Z,11Z,14Z,17Z)-OH(5)); PC(18:3(6Z,9Z,12Z)/20:5(7Z,9Z,11E,13E,17Z)-3OH(5,6,15)); PC(18:3(6Z,9Z,12Z)/22:5(4Z,7Z,10Z,13Z,19Z)-O(16,17)); PC(18:3(6Z,9Z,12Z)/22:6(4Z,7Z,10Z,12E,16Z,19Z)-OH(14)); PC(18:3(6Z,9Z,12Z)/22:6(4Z,7Z,10Z,13E,15E,19Z)-OH(17)); PC(18:3(6Z,9Z,12Z)/22:6(4Z,7Z,11E,13Z,15E,19Z)-2OH(10S,17)); PC(18:3(6Z,9Z,12Z)/22:6(4Z,8Z,10Z,13Z,16Z,19Z)-OH(7)); PC(18:3(6Z,9Z,12Z)/22:6(5Z,7Z,10Z,13Z,16Z,19Z)-OH(4)); PC(18:3(6Z,9Z,12Z)/22:6(5Z,8E,10Z,13Z,15E,19Z)-2OH(7S, 17S)); PC(18:3(6Z,9Z,12Z)/5-iso PGF2VI); PC(18:3(6Z,9Z,12Z)/6 keto-PGF1alpha); PC(18:3(6Z,9Z,12Z)/LTE4); PC(18:3(6Z,9Z,12Z)/PGD1); PC(18:3(6Z,9Z,12Z)/PGD2); PC(18:3(6Z,9Z,12Z)/PGE1); PC(18:3(6Z,9Z,12Z)/PGE2); PC(18:3(6Z,9Z,12Z)/PGF1alpha); PC(18:3(6Z,9Z,12Z)/PGF2alpha); PC(18:3(6Z,9Z,12Z)/PGJ2); PC(18:3(6Z,9Z,12Z)/TXB2); PC(18:3(9,11,15)-OH(13)/14:0); PC(18:3(9,11,15)-OH(13)/14:1(9Z)); PC(18:3(9,11,15)-OH(13)/15:0); PC(18:3(9,11,15)-OH(13)/16:0); PC(18:3(9,11,15)-OH(13)/16:1(9Z)); PC(18:3(9,11,15)-OH(13)/17:0); PC(18:3(9,11,15)-OH(13)/18:0); PC(18:3(9,11,15)-OH(13)/18:1(11Z)); PC(18:3(9,11,15)-OH(13)/18:1(9Z)); PC(18:3(9,11,15)-OH(13)/18:2(9Z,12Z)); PC(18:3(9,11,15)-OH(13)/18:3(6Z,9Z,12Z)); PC(18:3(9,11,15)-OH(13)/18:3(9Z,12Z,15Z)); PC(18:3(9,11,15)-OH(13)/18:4(6Z,9Z,12Z,15Z)); PC(18:3(9,11,15)-OH(13)/20:0); PC(18:3(9,11,15)-OH(13)/20:1(11Z)); PC(18:3(9,11,15)-OH(13)/20:2(11Z,14Z)); PC(18:3(9,11,15)-OH(13)/20:3(5Z,8Z,11Z)); PC(18:3(9,11,15)-OH(13)/20:3(8Z,11Z,14Z)); PC(18:3(9,11,15)-OH(13)/20:4(5Z,8Z,11Z,14Z)); PC(18:3(9,11,15)-OH(13)/20:4(8Z,11Z,14Z,17Z)); PC(18:3(9,11,15)-OH(13)/20:5(5Z,8Z,11Z,14Z,17Z)); PC(18:3(9,11,15)-OH(13)/22:0); PC(18:3(9,11,15)-OH(13)/22:1(13Z)); PC(18:3(9,11,15)-OH(13)/22:2(13Z,16Z)); PC(18:3(9,11,15)-OH(13)/22:3(10Z,13Z,16Z)); PC(18:3(9,11,15)-OH(13)/22:4(7Z,10Z,13Z,16Z)); PC(18:3(9,11,15)-OH(13)/22:5(4Z,7Z,10Z,13Z,16Z)); PC(18:3(9,11,15)-OH(13)/22:5(7Z,10Z,13Z,16Z,19Z)); PC(18:3(9,11,15)-OH(13)/22:6(4Z,7Z,10Z,13Z,16Z,19Z)); PC(18:3(9,11,15)-OH(13)/24:0); PC(18:3(9,11,15)-OH(13)/24:1(15Z)); PC(18:3(9,11,15)-OH(13)/2:0); PC(18:3(9,11,15)-OH(13)/DiMe(11,3)); PC(18:3(9,11,15)-OH(13)/DiMe(11,5)); PC(18:3(9,11,15)-OH(13)/DiMe(13,5)); PC(18:3(9,11,15)-OH(13)/DiMe(9,3)); PC(18:3(9,11,15)-OH(13)/DiMe(9,5)); PC(18:3(9,11,15)-OH(13)/P-16:0); PC(18:3(9,11,15)-OH(13)/P-18:0); PC(18:3(9,11,15)-OH(13)/P-18:1(11Z)); PC(18:3(9,11,15)-OH(13)/P-18:1(9Z)); PC(18:3(9Z,12Z,15Z)/18:1(12Z)-2OH(9,10)); PC(18:3(9Z,12Z,15Z)/18:1(12Z)-O(9S,10R)); PC(18:3(9Z,12Z,15Z)/18:1(9Z)-O(12,13)); PC(18:3(9Z,12Z,15Z)/18:2(10E,12Z)+=O(9)); PC(18:3(9Z,12Z,15Z)/18:2(9Z,11E)+=O(13)); PC(18:3(9Z,12Z,15Z)/18:3(10,12,15)-OH(9)); PC(18:3(9Z,12Z,15Z)/18:3(9,11,15)-OH(13)); PC(18:3(9Z,12Z,15Z)/19:0); PC(18:3(9Z,12Z,15Z)/19:1(9Z)); PC(18:3(9Z,12Z,15Z)/20:3(5Z,11Z,14Z)-O(8,9)); PC(18:3(9Z,12Z,15Z)/20:3(5Z,8Z,11Z)-O(14R,15S)); PC(18:3(9Z,12Z,15Z)/20:3(5Z,8Z,14Z)-O(11S,12R)); PC(18:3(9Z,12Z,15Z)/20:3(6,8,11)-OH(5)); PC(18:3(9Z,12Z,15Z)/20:3(8Z,11Z,14Z)-2OH(5,6)); PC(18:3(9Z,12Z,15Z)/20:3(8Z,11Z,14Z)-O(5,6)); PC(18:3(9Z,12Z,15Z)/20:4(5E,8Z,12Z,14Z)-OH(11R)); PC(18:3(9Z,12Z,15Z)/20:4(5Z,7E,11Z,14Z)-OH(9)); PC(18:3(9Z,12Z,15Z)/20:4(5Z,8Z,10E,14Z)-OH(12S)); PC(18:3(9Z,12Z,15Z)/20:4(5Z,8Z,11Z,13E)+=O(15)); PC(18:3(9Z,12Z,15Z)/20:4(5Z,8Z,11Z,13E)-OH(15S)); PC(18:3(9Z,12Z,15Z)/20:4(5Z,8Z,11Z,14Z)-OH(16R)); PC(18:3(9Z,12Z,15Z)/20:4(5Z,8Z,11Z,14Z)-OH(17)); PC(18:3(9Z,12Z,15Z)/20:4(5Z,8Z,11Z,14Z)-OH(18R)); PC(18:3(9Z,12Z,15Z)/20:4(5Z,8Z,11Z,14Z)-OH(19S)); PC(18:3(9Z,12Z,15Z)/20:4(5Z,8Z,11Z,14Z)-OH(20)); PC(18:3(9Z,12Z,15Z)/20:4(6E,8Z,11Z,13E)-2OH(5S,15S)); PC(18:3(9Z,12Z,15Z)/20:4(6E,8Z,11Z,14Z)+=O(5)); PC(18:3(9Z,12Z,15Z)/20:4(6E,8Z,11Z,14Z)-OH(5S)); PC(18:3(9Z,12Z,15Z)/20:4(6Z,8E,10E,14Z)-2OH(5S,12R)); PC(18:3(9Z,12Z,15Z)/20:4(7E,9E,11Z,13E)-3OH(5S,6R,15S)); PC(18:3(9Z,12Z,15Z)/20:4(8Z,11Z,14Z,17Z)-2OH(5S,6R)); PC(18:3(9Z,12Z,15Z)/20:5(5Z,8Z,10E,14Z,17Z)-OH(12)); PC(18:3(9Z,12Z,15Z)/20:5(5Z,8Z,11Z,14Z,16E)-OH(18)); PC(18:3(9Z,12Z,15Z)/20:5(5Z,8Z,11Z,14Z,16E)-OH(18R)); PC(18:3(9Z,12Z,15Z)/20:5(6E,8Z,11Z,14Z,17Z)-OH(5)); PC(18:3(9Z,12Z,15Z)/20:5(7Z,9Z,11E,13E,17Z)-3OH(5,6,15)); PC(18:3(9Z,12Z,15Z)/22:5(4Z,7Z,10Z,13Z,19Z)-O(16,17)); PC(18:3(9Z,12Z,15Z)/22:6(4Z,7Z,10Z,12E,16Z,19Z)-OH(14)); PC(18:3(9Z,12Z,15Z)/22:6(4Z,7Z,10Z,13E,15E,19Z)-OH(17)); PC(18:3(9Z,12Z,15Z)/22:6(4Z,7Z,11E,13Z,15E,19Z)-2OH(10S,17)); PC(18:3(9Z,12Z,15Z)/22:6(4Z,8Z,10Z,13Z,16Z,19Z)-OH(7)); PC(18:3(9Z,12Z,15Z)/22:6(5Z,7Z,10Z,13Z,16Z,19Z)-OH(4)); PC(18:3(9Z,12Z,15Z)/22:6(5Z,8E,10Z,13Z,15E,19Z)-2OH(7S, 17S)); PC(18:3(9Z,12Z,15Z)/5-iso PGF2VI); PC(18:3(9Z,12Z,15Z)/6 keto-PGF1alpha); PC(18:3(9Z,12Z,15Z)/LTE4); PC(18:3(9Z,12Z,15Z)/PGD1); PC(18:3(9Z,12Z,15Z)/PGD2); PC(18:3(9Z,12Z,15Z)/PGE1); PC(18:3(9Z,12Z,15Z)/PGE2); PC(18:3(9Z,12Z,15Z)/PGF1alpha); PC(18:3(9Z,12Z,15Z)/PGF2alpha); PC(18:3(9Z,12Z,15Z)/PGJ2); PC(18:3(9Z,12Z,15Z)/TXB2); PC(18:4(6Z,9Z,12Z,15Z)/18:1(12Z)-2OH(9,10)); PC(18:4(6Z,9Z,12Z,15Z)/18:1(12Z)-O(9S,10R)); PC(18:4(6Z,9Z,12Z,15Z)/18:1(9Z)-O(12,13)); PC(18:4(6Z,9Z,12Z,15Z)/18:2(10E,12Z)+=O(9)); PC(18:4(6Z,9Z,12Z,15Z)/18:2(9Z,11E)+=O(13)); PC(18:4(6Z,9Z,12Z,15Z)/18:3(10,12,15)-OH(9)); PC(18:4(6Z,9Z,12Z,15Z)/18:3(9,11,15)-OH(13)); PC(18:4(6Z,9Z,12Z,15Z)/20:3(5Z,11Z,14Z)-O(8,9)); PC(18:4(6Z,9Z,12Z,15Z)/20:3(5Z,8Z,11Z)-O(14R,15S)); PC(18:4(6Z,9Z,12Z,15Z)/20:3(5Z,8Z,14Z)-O(11S,12R)); PC(18:4(6Z,9Z,12Z,15Z)/20:3(6,8,11)-OH(5)); PC(18:4(6Z,9Z,12Z,15Z)/20:3(8Z,11Z,14Z)-2OH(5,6)); PC(18:4(6Z,9Z,12Z,15Z)/20:3(8Z,11Z,14Z)-O(5,6)); PC(18:4(6Z,9Z,12Z,15Z)/20:4(5E,8Z,12Z,14Z)-OH(11R)); PC(18:4(6Z,9Z,12Z,15Z)/20:4(5Z,7E,11Z,14Z)-OH(9)); PC(18:4(6Z,9Z,12Z,15Z)/20:4(5Z,8Z,10E,14Z)-OH(12S)); PC(18:4(6Z,9Z,12Z,15Z)/20:4(5Z,8Z,11Z,13E)+=O(15)); PC(18:4(6Z,9Z,12Z,15Z)/20:4(5Z,8Z,11Z,13E)-OH(15S)); PC(18:4(6Z,9Z,12Z,15Z)/20:4(5Z,8Z,11Z,14Z)-OH(16R)); PC(18:4(6Z,9Z,12Z,15Z)/20:4(5Z,8Z,11Z,14Z)-OH(17)); PC(18:4(6Z,9Z,12Z,15Z)/20:4(5Z,8Z,11Z,14Z)-OH(18R)); PC(18:4(6Z,9Z,12Z,15Z)/20:4(5Z,8Z,11Z,14Z)-OH(19S)); PC(18:4(6Z,9Z,12Z,15Z)/20:4(5Z,8Z,11Z,14Z)-OH(20)); PC(18:4(6Z,9Z,12Z,15Z)/20:4(6E,8Z,11Z,13E)-2OH(5S,15S)); PC(18:4(6Z,9Z,12Z,15Z)/20:4(6E,8Z,11Z,14Z)+=O(5)); PC(18:4(6Z,9Z,12Z,15Z)/20:4(6E,8Z,11Z,14Z)-OH(5S)); PC(18:4(6Z,9Z,12Z,15Z)/20:4(6Z,8E,10E,14Z)-2OH(5S,12R)); PC(18:4(6Z,9Z,12Z,15Z)/20:4(7E,9E,11Z,13E)-3OH(5S,6R,15S)); PC(18:4(6Z,9Z,12Z,15Z)/20:4(8Z,11Z,14Z,17Z)-2OH(5S,6R)); PC(18:4(6Z,9Z,12Z,15Z)/20:5(5Z,8Z,10E,14Z,17Z)-OH(12)); PC(18:4(6Z,9Z,12Z,15Z)/20:5(5Z,8Z,11Z,14Z,16E)-OH(18)); PC(18:4(6Z,9Z,12Z,15Z)/20:5(5Z,8Z,11Z,14Z,16E)-OH(18R)); PC(18:4(6Z,9Z,12Z,15Z)/20:5(6E,8Z,11Z,14Z,17Z)-OH(5)); PC(18:4(6Z,9Z,12Z,15Z)/20:5(7Z,9Z,11E,13E,17Z)-3OH(5,6,15)); PC(18:4(6Z,9Z,12Z,15Z)/22:5(4Z,7Z,10Z,13Z,19Z)-O(16,17)); PC(18:4(6Z,9Z,12Z,15Z)/22:6(4Z,7Z,10Z,12E,16Z,19Z)-OH(14)); PC(18:4(6Z,9Z,12Z,15Z)/22:6(4Z,7Z,10Z,13E,15E,19Z)-OH(17)); PC(18:4(6Z,9Z,12Z,15Z)/22:6(4Z,7Z,11E,13Z,15E,19Z)-2OH(10S,17)); PC(18:4(6Z,9Z,12Z,15Z)/22:6(4Z,8Z,10Z,13Z,16Z,19Z)-OH(7)); PC(18:4(6Z,9Z,12Z,15Z)/22:6(5Z,7Z,10Z,13Z,16Z,19Z)-OH(4)); PC(18:4(6Z,9Z,12Z,15Z)/22:6(5Z,8E,10Z,13Z,15E,19Z)-2OH(7S, 17S)); PC(18:4(6Z,9Z,12Z,15Z)/5-iso PGF2VI); PC(18:4(6Z,9Z,12Z,15Z)/6 keto-PGF1alpha); PC(18:4(6Z,9Z,12Z,15Z)/LTE4); PC(18:4(6Z,9Z,12Z,15Z)/PGD1); PC(18:4(6Z,9Z,12Z,15Z)/PGD2); PC(18:4(6Z,9Z,12Z,15Z)/PGE1); PC(18:4(6Z,9Z,12Z,15Z)/PGE2); PC(18:4(6Z,9Z,12Z,15Z)/PGF1alpha); PC(18:4(6Z,9Z,12Z,15Z)/PGF2alpha); PC(18:4(6Z,9Z,12Z,15Z)/PGJ2); PC(18:4(6Z,9Z,12Z,15Z)/TXB2); PC(20:0/18:1(12Z)-2OH(9,10)); PC(20:0/18:1(12Z)-O(9S,10R)); PC(20:0/18:1(9Z)-O(12,13)); PC(20:0/18:2(10E,12Z)+=O(9)); PC(20:0/18:2(9Z,11E)+=O(13)); PC(20:0/18:3(10,12,15)-OH(9)); PC(20:0/18:3(9,11,15)-OH(13)); PC(20:0/20:3(5Z,11Z,14Z)-O(8,9)); PC(20:0/20:3(5Z,8Z,11Z)-O(14R,15S)); PC(20:0/20:3(5Z,8Z,14Z)-O(11S,12R)); PC(20:0/20:3(6,8,11)-OH(5)); PC(20:0/20:3(8Z,11Z,14Z)-2OH(5,6)); PC(20:0/20:3(8Z,11Z,14Z)-O(5,6)); PC(20:0/20:4(5E,8Z,12Z,14Z)-OH(11R)); PC(20:0/20:4(5Z,7E,11Z,14Z)-OH(9)); PC(20:0/20:4(5Z,8Z,10E,14Z)-OH(12S)); PC(20:0/20:4(5Z,8Z,11Z,13E)+=O(15)); PC(20:0/20:4(5Z,8Z,11Z,13E)-OH(15S)); PC(20:0/20:4(5Z,8Z,11Z,14Z)-OH(16R)); PC(20:0/20:4(5Z,8Z,11Z,14Z)-OH(17)); PC(20:0/20:4(5Z,8Z,11Z,14Z)-OH(18R)); PC(20:0/20:4(5Z,8Z,11Z,14Z)-OH(19S)); PC(20:0/20:4(5Z,8Z,11Z,14Z)-OH(20)); PC(20:0/20:4(6E,8Z,11Z,13E)-2OH(5S,15S)); PC(20:0/20:4(6E,8Z,11Z,14Z)+=O(5)); PC(20:0/20:4(6E,8Z,11Z,14Z)-OH(5S)); PC(20:0/20:4(6Z,8E,10E,14Z)-2OH(5S,12R)); PC(20:0/20:4(7E,9E,11Z,13E)-3OH(5S,6R,15S)); PC(20:0/20:4(8Z,11Z,14Z,17Z)-2OH(5S,6R)); PC(20:0/20:5(5Z,8Z,10E,14Z,17Z)-OH(12)); PC(20:0/20:5(5Z,8Z,11Z,14Z,16E)-OH(18)); PC(20:0/20:5(5Z,8Z,11Z,14Z,16E)-OH(18R)); PC(20:0/20:5(6E,8Z,11Z,14Z,17Z)-OH(5)); PC(20:0/20:5(7Z,9Z,11E,13E,17Z)-3OH(5,6,15)); PC(20:0/22:5(4Z,7Z,10Z,13Z,19Z)-O(16,17)); PC(20:0/22:6(4Z,7Z,10Z,12E,16Z,19Z)-OH(14)); PC(20:0/22:6(4Z,7Z,10Z,13E,15E,19Z)-OH(17)); PC(20:0/22:6(4Z,7Z,11E,13Z,15E,19Z)-2OH(10S,17)); PC(20:0/22:6(4Z,8Z,10Z,13Z,16Z,19Z)-OH(7)); PC(20:0/22:6(5Z,7Z,10Z,13Z,16Z,19Z)-OH(4)); PC(20:0/22:6(5Z,8E,10Z,13Z,15E,19Z)-2OH(7S, 17S)); PC(20:0/5-iso PGF2VI); PC(20:0/6 keto-PGF1alpha); PC(20:0/LTE4); PC(20:0/PGD1); PC(20:0/PGD2); PC(20:0/PGE1); PC(20:0/PGE2); PC(20:0/PGF1alpha); PC(20:0/PGF2alpha); PC(20:0/PGJ2); PC(20:0/TXB2); PC(20:1(11Z)/18:1(12Z)-2OH(9,10)); PC(20:1(11Z)/18:1(12Z)-O(9S,10R)); PC(20:1(11Z)/18:1(9Z)-O(12,13)); PC(20:1(11Z)/18:2(10E,12Z)+=O(9)); PC(20:1(11Z)/18:2(9Z,11E)+=O(13)); PC(20:1(11Z)/18:3(10,12,15)-OH(9)); PC(20:1(11Z)/18:3(9,11,15)-OH(13)); PC(20:1(11Z)/20:3(5Z,11Z,14Z)-O(8,9)); PC(20:1(11Z)/20:3(5Z,8Z,11Z)-O(14R,15S)); PC(20:1(11Z)/20:3(5Z,8Z,14Z)-O(11S,12R)); PC(20:1(11Z)/20:3(6,8,11)-OH(5)); PC(20:1(11Z)/20:3(8Z,11Z,14Z)-2OH(5,6)); PC(20:1(11Z)/20:3(8Z,11Z,14Z)-O(5,6)); PC(20:1(11Z)/20:4(5E,8Z,12Z,14Z)-OH(11R)); PC(20:1(11Z)/20:4(5Z,7E,11Z,14Z)-OH(9)); PC(20:1(11Z)/20:4(5Z,8Z,10E,14Z)-OH(12S)); PC(20:1(11Z)/20:4(5Z,8Z,11Z,13E)+=O(15)); PC(20:1(11Z)/20:4(5Z,8Z,11Z,13E)-OH(15S)); PC(20:1(11Z)/20:4(5Z,8Z,11Z,14Z)-OH(16R)); PC(20:1(11Z)/20:4(5Z,8Z,11Z,14Z)-OH(17)); PC(20:1(11Z)/20:4(5Z,8Z,11Z,14Z)-OH(18R)); PC(20:1(11Z)/20:4(5Z,8Z,11Z,14Z)-OH(19S)); PC(20:1(11Z)/20:4(5Z,8Z,11Z,14Z)-OH(20)); PC(20:1(11Z)/20:4(6E,8Z,11Z,13E)-2OH(5S,15S)); PC(20:1(11Z)/20:4(6E,8Z,11Z,14Z)+=O(5)); PC(20:1(11Z)/20:4(6E,8Z,11Z,14Z)-OH(5S)); PC(20:1(11Z)/20:4(6Z,8E,10E,14Z)-2OH(5S,12R)); PC(20:1(11Z)/20:4(7E,9E,11Z,13E)-3OH(5S,6R,15S)); PC(20:1(11Z)/20:4(8Z,11Z,14Z,17Z)-2OH(5S,6R)); PC(20:1(11Z)/20:5(5Z,8Z,10E,14Z,17Z)-OH(12)); PC(20:1(11Z)/20:5(5Z,8Z,11Z,14Z,16E)-OH(18)); PC(20:1(11Z)/20:5(5Z,8Z,11Z,14Z,16E)-OH(18R)); PC(20:1(11Z)/20:5(6E,8Z,11Z,14Z,17Z)-OH(5)); PC(20:1(11Z)/20:5(7Z,9Z,11E,13E,17Z)-3OH(5,6,15)); PC(20:1(11Z)/22:5(4Z,7Z,10Z,13Z,19Z)-O(16,17)); PC(20:1(11Z)/22:6(4Z,7Z,10Z,12E,16Z,19Z)-OH(14)); PC(20:1(11Z)/22:6(4Z,7Z,10Z,13E,15E,19Z)-OH(17)); PC(20:1(11Z)/22:6(4Z,7Z,11E,13Z,15E,19Z)-2OH(10S,17)); PC(20:1(11Z)/22:6(4Z,8Z,10Z,13Z,16Z,19Z)-OH(7)); PC(20:1(11Z)/22:6(5Z,7Z,10Z,13Z,16Z,19Z)-OH(4)); PC(20:1(11Z)/22:6(5Z,8E,10Z,13Z,15E,19Z)-2OH(7S, 17S)); PC(20:1(11Z)/5-iso PGF2VI); PC(20:1(11Z)/6 keto-PGF1alpha); PC(20:1(11Z)/LTE4); PC(20:1(11Z)/PGD1); PC(20:1(11Z)/PGD2); PC(20:1(11Z)/PGE1); PC(20:1(11Z)/PGE2); PC(20:1(11Z)/PGF1alpha); PC(20:1(11Z)/PGF2alpha); PC(20:1(11Z)/PGJ2); PC(20:1(11Z)/TXB2); PC(20:2(11Z,14Z)/18:1(12Z)-2OH(9,10)); PC(20:2(11Z,14Z)/18:1(12Z)-O(9S,10R)); PC(20:2(11Z,14Z)/18:1(9Z)-O(12,13)); PC(20:2(11Z,14Z)/18:2(10E,12Z)+=O(9)); PC(20:2(11Z,14Z)/18:2(9Z,11E)+=O(13)); PC(20:2(11Z,14Z)/18:3(10,12,15)-OH(9)); PC(20:2(11Z,14Z)/18:3(9,11,15)-OH(13)); PC(20:2(11Z,14Z)/20:3(5Z,11Z,14Z)-O(8,9)); PC(20:2(11Z,14Z)/20:3(5Z,8Z,11Z)-O(14R,15S)); PC(20:2(11Z,14Z)/20:3(5Z,8Z,14Z)-O(11S,12R)); PC(20:2(11Z,14Z)/20:3(6,8,11)-OH(5)); PC(20:2(11Z,14Z)/20:3(8Z,11Z,14Z)-2OH(5,6)); PC(20:2(11Z,14Z)/20:3(8Z,11Z,14Z)-O(5,6)); PC(20:2(11Z,14Z)/20:4(5E,8Z,12Z,14Z)-OH(11R)); PC(20:2(11Z,14Z)/20:4(5Z,7E,11Z,14Z)-OH(9)); PC(20:2(11Z,14Z)/20:4(5Z,8Z,10E,14Z)-OH(12S)); PC(20:2(11Z,14Z)/20:4(5Z,8Z,11Z,13E)+=O(15)); PC(20:2(11Z,14Z)/20:4(5Z,8Z,11Z,13E)-OH(15S)); PC(20:2(11Z,14Z)/20:4(5Z,8Z,11Z,14Z)-OH(16R)); PC(20:2(11Z,14Z)/20:4(5Z,8Z,11Z,14Z)-OH(17)); PC(20:2(11Z,14Z)/20:4(5Z,8Z,11Z,14Z)-OH(18R)); PC(20:2(11Z,14Z)/20:4(5Z,8Z,11Z,14Z)-OH(19S)); PC(20:2(11Z,14Z)/20:4(5Z,8Z,11Z,14Z)-OH(20)); PC(20:2(11Z,14Z)/20:4(6E,8Z,11Z,13E)-2OH(5S,15S)); PC(20:2(11Z,14Z)/20:4(6E,8Z,11Z,14Z)+=O(5)); PC(20:2(11Z,14Z)/20:4(6E,8Z,11Z,14Z)-OH(5S)); PC(20:2(11Z,14Z)/20:4(6Z,8E,10E,14Z)-2OH(5S,12R)); PC(20:2(11Z,14Z)/20:4(7E,9E,11Z,13E)-3OH(5S,6R,15S)); PC(20:2(11Z,14Z)/20:4(8Z,11Z,14Z,17Z)-2OH(5S,6R)); PC(20:2(11Z,14Z)/20:5(5Z,8Z,10E,14Z,17Z)-OH(12)); PC(20:2(11Z,14Z)/20:5(5Z,8Z,11Z,14Z,16E)-OH(18)); PC(20:2(11Z,14Z)/20:5(5Z,8Z,11Z,14Z,16E)-OH(18R)); PC(20:2(11Z,14Z)/20:5(6E,8Z,11Z,14Z,17Z)-OH(5)); PC(20:2(11Z,14Z)/20:5(7Z,9Z,11E,13E,17Z)-3OH(5,6,15)); PC(20:2(11Z,14Z)/22:5(4Z,7Z,10Z,13Z,19Z)-O(16,17)); PC(20:2(11Z,14Z)/22:6(4Z,7Z,10Z,12E,16Z,19Z)-OH(14)); PC(20:2(11Z,14Z)/22:6(4Z,7Z,10Z,13E,15E,19Z)-OH(17)); PC(20:2(11Z,14Z)/22:6(4Z,7Z,11E,13Z,15E,19Z)-2OH(10S,17)); PC(20:2(11Z,14Z)/22:6(4Z,8Z,10Z,13Z,16Z,19Z)-OH(7)); PC(20:2(11Z,14Z)/22:6(5Z,7Z,10Z,13Z,16Z,19Z)-OH(4)); PC(20:2(11Z,14Z)/22:6(5Z,8E,10Z,13Z,15E,19Z)-2OH(7S, 17S)); PC(20:2(11Z,14Z)/5-iso PGF2VI); PC(20:2(11Z,14Z)/6 keto-PGF1alpha); PC(20:2(11Z,14Z)/LTE4); PC(20:2(11Z,14Z)/PGD1); PC(20:2(11Z,14Z)/PGD2); PC(20:2(11Z,14Z)/PGE1); PC(20:2(11Z,14Z)/PGE2); PC(20:2(11Z,14Z)/PGF1alpha); PC(20:2(11Z,14Z)/PGF2alpha); PC(20:2(11Z,14Z)/PGJ2); PC(20:2(11Z,14Z)/TXB2); PC(20:3(5Z,11Z,14Z)-O(8,9)/14:0); PC(20:3(5Z,11Z,14Z)-O(8,9)/14:1(9Z)); PC(20:3(5Z,11Z,14Z)-O(8,9)/15:0); PC(20:3(5Z,11Z,14Z)-O(8,9)/16:0); PC(20:3(5Z,11Z,14Z)-O(8,9)/16:1(9Z)); PC(20:3(5Z,11Z,14Z)-O(8,9)/17:0); PC(20:3(5Z,11Z,14Z)-O(8,9)/18:0); PC(20:3(5Z,11Z,14Z)-O(8,9)/18:1(11Z)); PC(20:3(5Z,11Z,14Z)-O(8,9)/18:1(9Z)); PC(20:3(5Z,11Z,14Z)-O(8,9)/18:2(9Z,12Z)); PC(20:3(5Z,11Z,14Z)-O(8,9)/18:3(6Z,9Z,12Z)); PC(20:3(5Z,11Z,14Z)-O(8,9)/18:3(9Z,12Z,15Z)); PC(20:3(5Z,11Z,14Z)-O(8,9)/18:4(6Z,9Z,12Z,15Z)); PC(20:3(5Z,11Z,14Z)-O(8,9)/20:0); PC(20:3(5Z,11Z,14Z)-O(8,9)/20:1(11Z)); PC(20:3(5Z,11Z,14Z)-O(8,9)/20:2(11Z,14Z)); PC(20:3(5Z,11Z,14Z)-O(8,9)/20:3(8Z,11Z,14Z)); PC(20:3(5Z,11Z,14Z)-O(8,9)/20:4(5Z,8Z,11Z,14Z)); PC(20:3(5Z,11Z,14Z)-O(8,9)/20:4(8Z,11Z,14Z,17Z)); PC(20:3(5Z,11Z,14Z)-O(8,9)/20:5(5Z,8Z,11Z,14Z,17Z)); PC(20:3(5Z,11Z,14Z)-O(8,9)/22:0); PC(20:3(5Z,11Z,14Z)-O(8,9)/22:1(13Z)); PC(20:3(5Z,11Z,14Z)-O(8,9)/22:2(13Z,16Z)); PC(20:3(5Z,11Z,14Z)-O(8,9)/22:3(10Z,13Z,16Z)); PC(20:3(5Z,11Z,14Z)-O(8,9)/22:4(7Z,10Z,13Z,16Z)); PC(20:3(5Z,11Z,14Z)-O(8,9)/22:5(4Z,7Z,10Z,13Z,16Z)); PC(20:3(5Z,11Z,14Z)-O(8,9)/22:5(7Z,10Z,13Z,16Z,19Z)); PC(20:3(5Z,11Z,14Z)-O(8,9)/22:6(4Z,7Z,10Z,13Z,16Z,19Z)); PC(20:3(5Z,11Z,14Z)-O(8,9)/24:0); PC(20:3(5Z,11Z,14Z)-O(8,9)/24:1(15Z)); PC(20:3(5Z,11Z,14Z)-O(8,9)/2:0); PC(20:3(5Z,11Z,14Z)-O(8,9)/DiMe(11,3)); PC(20:3(5Z,11Z,14Z)-O(8,9)/DiMe(11,5)); PC(20:3(5Z,11Z,14Z)-O(8,9)/DiMe(13,5)); PC(20:3(5Z,11Z,14Z)-O(8,9)/DiMe(9,3)); PC(20:3(5Z,11Z,14Z)-O(8,9)/DiMe(9,5)); PC(20:3(5Z,11Z,14Z)-O(8,9)/P-16:0); PC(20:3(5Z,11Z,14Z)-O(8,9)/P-18:0); PC(20:3(5Z,11Z,14Z)-O(8,9)/P-18:1(11Z)); PC(20:3(5Z,11Z,14Z)-O(8,9)/P-18:1(9Z)); PC(20:3(5Z,8Z,11Z)-O(14R,15S)/14:0); PC(20:3(5Z,8Z,11Z)-O(14R,15S)/14:1(9Z)); PC(20:3(5Z,8Z,11Z)-O(14R,15S)/15:0); PC(20:3(5Z,8Z,11Z)-O(14R,15S)/16:0); PC(20:3(5Z,8Z,11Z)-O(14R,15S)/16:1(9Z)); PC(20:3(5Z,8Z,11Z)-O(14R,15S)/17:0); PC(20:3(5Z,8Z,11Z)-O(14R,15S)/18:0); PC(20:3(5Z,8Z,11Z)-O(14R,15S)/18:1(11Z)); PC(20:3(5Z,8Z,11Z)-O(14R,15S)/18:1(9Z)); PC(20:3(5Z,8Z,11Z)-O(14R,15S)/18:2(9Z,12Z)); PC(20:3(5Z,8Z,11Z)-O(14R,15S)/18:3(6Z,9Z,12Z)); PC(20:3(5Z,8Z,11Z)-O(14R,15S)/18:3(9Z,12Z,15Z)); PC(20:3(5Z,8Z,11Z)-O(14R,15S)/18:4(6Z,9Z,12Z,15Z)); PC(20:3(5Z,8Z,11Z)-O(14R,15S)/20:0); PC(20:3(5Z,8Z,11Z)-O(14R,15S)/20:1(11Z)); PC(20:3(5Z,8Z,11Z)-O(14R,15S)/20:2(11Z,14Z)); PC(20:3(5Z,8Z,11Z)-O(14R,15S)/20:3(5Z,8Z,11Z)); PC(20:3(5Z,8Z,11Z)-O(14R,15S)/20:3(8Z,11Z,14Z)); PC(20:3(5Z,8Z,11Z)-O(14R,15S)/20:4(5Z,8Z,11Z,14Z)); PC(20:3(5Z,8Z,11Z)-O(14R,15S)/20:4(8Z,11Z,14Z,17Z)); PC(20:3(5Z,8Z,11Z)-O(14R,15S)/20:5(5Z,8Z,11Z,14Z,17Z)); PC(20:3(5Z,8Z,11Z)-O(14R,15S)/22:0); PC(20:3(5Z,8Z,11Z)-O(14R,15S)/22:1(13Z)); PC(20:3(5Z,8Z,11Z)-O(14R,15S)/22:2(13Z,16Z)); PC(20:3(5Z,8Z,11Z)-O(14R,15S)/22:3(10Z,13Z,16Z)); PC(20:3(5Z,8Z,11Z)-O(14R,15S)/22:4(7Z,10Z,13Z,16Z)); PC(20:3(5Z,8Z,11Z)-O(14R,15S)/22:5(4Z,7Z,10Z,13Z,16Z)); PC(20:3(5Z,8Z,11Z)-O(14R,15S)/22:5(7Z,10Z,13Z,16Z,19Z)); PC(20:3(5Z,8Z,11Z)-O(14R,15S)/22:6(4Z,7Z,10Z,13Z,16Z,19Z)); PC(20:3(5Z,8Z,11Z)-O(14R,15S)/24:0); PC(20:3(5Z,8Z,11Z)-O(14R,15S)/24:1(15Z)); PC(20:3(5Z,8Z,11Z)-O(14R,15S)/2:0); PC(20:3(5Z,8Z,11Z)-O(14R,15S)/DiMe(11,3)); PC(20:3(5Z,8Z,11Z)-O(14R,15S)/DiMe(11,5)); PC(20:3(5Z,8Z,11Z)-O(14R,15S)/DiMe(13,5)); PC(20:3(5Z,8Z,11Z)-O(14R,15S)/DiMe(9,3)); PC(20:3(5Z,8Z,11Z)-O(14R,15S)/DiMe(9,5)); PC(20:3(5Z,8Z,11Z)-O(14R,15S)/P-16:0); PC(20:3(5Z,8Z,11Z)-O(14R,15S)/P-18:0); PC(20:3(5Z,8Z,11Z)-O(14R,15S)/P-18:1(11Z)); PC(20:3(5Z,8Z,11Z)-O(14R,15S)/P-18:1(9Z)); PC(20:3(5Z,8Z,11Z)/18:1(12Z)-2OH(9,10)); PC(20:3(5Z,8Z,11Z)/18:1(12Z)-O(9S,10R)); PC(20:3(5Z,8Z,11Z)/18:1(9Z)-O(12,13)); PC(20:3(5Z,8Z,11Z)/18:2(10E,12Z)+=O(9)); PC(20:3(5Z,8Z,11Z)/18:2(9Z,11E)+=O(13)); PC(20:3(5Z,8Z,11Z)/18:3(10,12,15)-OH(9)); PC(20:3(5Z,8Z,11Z)/18:3(9,11,15)-OH(13)); PC(20:3(5Z,8Z,11Z)/20:3(5Z,11Z,14Z)-O(8,9)); PC(20:3(5Z,8Z,11Z)/20:3(5Z,8Z,11Z)-O(14R,15S)); PC(20:3(5Z,8Z,11Z)/20:3(5Z,8Z,14Z)-O(11S,12R)); PC(20:3(5Z,8Z,11Z)/20:3(6,8,11)-OH(5)); PC(20:3(5Z,8Z,11Z)/20:3(8Z,11Z,14Z)-2OH(5,6))